AGORA2 Streptococcus agalactiae CCUG 25532: Cell wall biosynthesis
Organism: Streptococcus agalactiae CCUG 25532
61 reactions and 34 genes.

1. R07384
   CMP + 2 proton + Plasmenylethanolamine ⇌ 1-Alkenyl-2-acylglycerol + CDP-ethanolamine(1-)  (cytosol)
   Genes: SAG0053_RS119775 or WP_000480019.1

2. CDP-glycerol polyglycerophosphate glycerophosphotransferase
   N-Acetyl-beta-D-mannosaminyl-1,4-N-acetyl-D- glucosaminyldiphosphoundecaprenol + 45 CDPglycerol ⇌ 45 CMP + 45 proton + Prenol-45n teichoic acid  (cytosol)

3. D-alanine-polyphosphoribitol ligase
   45 D-alanine + 45 ATP + Prenol-45n teichoic acid → 45 AMP + 45 Water + 45 Diphosphate + Prenol-45n teichoic acid-alanine substituted  (cytosol)
   Genes: SAG0053_RS113625 and SAG0053_RS113630 and (SAG0053_RS113620 or dltC) and SAG0053_RS113615

4. Teichoic acid D-alanine substituted export
   Peptidoglycan polymer (n-1 subunits) + Prenol-45n teichoic acid-alanine substituted ⇌ glycerol teichoic acid (n=45), linked, D-ala substituted + Undecaprenyl phosphate  (cytosol)

5. UDP-N-acetylglucosamine:undecaprenylphosphate N-acetylglucosamine -1-phosphate transferase, EC 2.7.8.33
   UDP-N-acetyl-alpha-D-glucosamine(2-) + Undecaprenyl phosphate → UMP + Undecaprenyl diphospho N-acetyl-glucosamine  (cytosol)
   Genes: SAG0053_RS118300

6. Minor teichoic acid synthesis (n=30)
   Water + 30 UDP-N-acetyl-D-galactosamine(2-) + 30 UDPglucose ⇌ minor teichoic acid (acetylgalactosamine glucose phosphate, n=30) + 30 UDP + 30 UMP  (cytosol)

7. phospho-N-acetylmuramoyl-pentapeptide-transferase (gamma-glutamate), EC 2.7.8.13
   UDP-N-acetylmuramoyl-L-alanyl-gamma-D-glutamyl-L-lysyl-D-alanyl-D-alanine + Undecaprenyl phosphate → Undecaprenyl-diphospho-N-acetylmuramoyl-L-alanyl-gamma-D-glutamyl-L-lysyl-D-alanyl-D-alanine + UMP  (cytosol)
   Genes: SAG0053_RS119775 or WP_000480019.1

8. UDP-N-acetylglucosamine-N-acetylmuramyl-(pentapeptide)pyrophosphoryl-undecaprenol N-acetylglucosamine transferase, EC 2.4.1.227
   Undecaprenyl-diphospho-N-acetylmuramoyl-L-alanyl-gamma-D-glutamyl-L-lysyl-D-alanyl-D-alanine + UDP-N-acetyl-alpha-D-glucosamine(2-) → proton + Undecaprenyl-diphospho-N-acetylmuramoyl-(N-acetylglucosamine)-L-alanyl-gamma-D-glutamyl-L-lysyl-D-alanyl-D-alanine + UDP  (cytosol)
   Genes: WP_000516695.1 or SAG0053_RS117775

9. glutamine synthetase (uaaGgla), EC 6.3.1.2
   ATP + Ammonium + Undecaprenyl-diphospho-N-acetylmuramoyl-(N-acetylglucosamine)-L-alanyl-gamma-D-glutamyl-L-lysyl-D-alanyl-D-alanine → ADP + proton + hydrogenphosphate + Undecaprenyl-diphospho-N-acetylmuramoyl-(N-acetylglucosamine)-L-alanyl-D-isoglutaminyl-L-lysyl-D-alanyl-D-alanine  (cytosol)
   Genes: SAG0053_RS113495

10. phospho-N-acetylmuramoyl-pentapeptide-transferase (meso-2,6-diaminopimelate), EC 2.7.8.13
   Undecaprenyl phosphate + UDP-N-acetylmuramoyl-L-alanyl-D-glutamyl-meso-2,6-diaminopimeloyl-D-alanyl-D-alanine → Undecaprenyl-diphospho-N-acetylmuramoyl-L-alanyl-D-glutamyl-meso-2,6-diaminopimeloyl-D-alanyl-D-alanine + UMP  (cytosol)
   Genes: SAG0053_RS119775 or WP_000480019.1

11. UDP-N-acetylglucosamine-N-acetylmuramyl-(pentapeptide)pyrophosphoryl-undecaprenol N-acetylglucosamine transferase, EC 2.4.1.227
   UDP-N-acetyl-alpha-D-glucosamine(2-) + Undecaprenyl-diphospho-N-acetylmuramoyl-L-alanyl-D-glutamyl-meso-2,6-diaminopimeloyl-D-alanyl-D-alanine → proton + Undecaprenyl-diphospho-N-acetylmuramoyl-(N-acetylglucosamine)-L-ala-D-glu-meso-2,6-diaminopimeloyl-D-ala-D-ala + UDP  (cytosol)
   Genes: WP_000516695.1 or SAG0053_RS117775

12. glutamine synthetase (uaagmda), EC 6.3.1.2
   ATP + Ammonium + Undecaprenyl-diphospho-N-acetylmuramoyl-(N-acetylglucosamine)-L-ala-D-glu-meso-2,6-diaminopimeloyl-D-ala-D-ala → ADP + proton + hydrogenphosphate + Undecaprenyl-diphospho-N-acetylmuramoyl-(N-acetylglucosamine)-L-alanyl-D-glutaminyl-meso-2,6-diaminopimeloyl-D-alanyl-D-alanine  (cytosol)
   Genes: SAG0053_RS113495

13. Peptidoglycan subunit synthesis
   Peptidoglycan polymer (n-1 subunits) + proton + Undecaprenyl-diphospho-N-acetylmuramoyl-(N-acetylglucosamine)-L-ala-D-glu-meso-2,6-diaminopimeloyl-D-ala-D-ala → Peptidoglycan polymer (n subunits) + Carbon dioxide + Undecaprenyl diphosphate  (cytosol)
   Genes: SAG0053_RS114495 or SAG0053_RS120290 or SAG0053_RS119825

14. undecaprenyl-diphosphatase, EC 3.6.1.27
   Water + Undecaprenyl diphosphate → proton + hydrogenphosphate + Undecaprenyl phosphate  (cytosol)
   Genes: WP_000905328.1 or SAG0053_RS118310

15. Teichoic acid glucose substituted export
   Peptidoglycan polymer (n-1 subunits) + Prenol-45n teichoic acid-glucose substituted ⇌ glycerol teichoic acid (n=45), linked, glucose substituted + Undecaprenyl phosphate  (cytosol)

16. Teichoic acid unsubstituted export
   Peptidoglycan polymer (n-1 subunits) + Prenol-45n teichoic acid ⇌ glycerol teichoic acid (n=45), linked, unsubstituted + Undecaprenyl phosphate  (cytosol)

17. Polyglycerol-phosphate alpha-glucosyltransferase
   Prenol-45n teichoic acid + 45 UDPglucose ⇌ 45 proton + Prenol-45n teichoic acid-glucose substituted + 45 UDP  (cytosol)

18. Ethanolamine ammonia-lyase, EC 4.3.1.7
   Ethanolamine → Acetaldehyde + Ammonium  (cytosol)
   Genes: SAG0053_RS117190 or WP_000572895.1

19. glucosamine-1-phosphate N-acetyltransferase, EC 2.3.1.157
   Acetyl-CoA + D-Glucosamine 1-phosphate → N-Acetyl-D-glucosamine 1-phosphate + Coenzyme A + proton  (cytosol)
   Genes: 1154809.3.926_5_4.peg

20. glutamine synthetase (uaaAgld), EC 6.3.1.2
   ATP + Ammonium + Undecaprenyl-diphospho-N-acetylmuramoyl-(N-acetylglucosamine)-L-alanyl-D-glutamyl-L-lysyl-D-alanyl-D-alanine → ADP + proton + hydrogenphosphate + Undecaprenyl-diphospho-N-acetylmuramoyl-(N-acetylglucosamine)-L-alanyl-D-glutaminyl-L-lysyl-D-alanyl-D-alanine  (cytosol)
   Genes: SAG0053_RS113495

21. Hexadecanoyl(palmitoyl)-glycerol-3-phosphate O-acyltransferase
   Glycerol 3-phosphate + fa6coa,Iso-C16:0 CoA Isohexadecanoyl-CoA ⇌ 1-hexadecanoyl-sn-glycerol 3-phosphate + Coenzyme A  (cytosol)
   Genes: WP_001021319.1 or (SAG0053_RS117055 and SAG0053_RS120160)

22. isoheptadecanoyl-UDP-glucosyltransferase (monoglucosyl)
   1,2-Diisoheptadecanoyl-sn-glycerol + UDPglucose ⇌ proton + Monoglucosyl-1,2 diisoheptadecanoylglycerol + UDP  (cytosol)

23. isoheptadecanoyl-UDP-glucosyltransferase (diglucosyl)
   Monoglucosyl-1,2 diisoheptadecanoylglycerol + UDPglucose ⇌ Diglucosyl-1,2 diisoheptadecanoylglycerol + proton + UDP  (cytosol)

24. isoheptadecanoyl-lipoteichoic acid synthesis (n=24), linked, unsubstituted, EC 2.7.8.12
   24 CDPglycerol + Diglucosyl-1,2 diisoheptadecanoylglycerol ⇌ 24 CMP + 24 proton + Isoheptadecanoyllipoteichoic acid (n=24), linked, unsubstituted  (cytosol)

25. Isoheptadecanoyl-lipoteichoic acid synthesis n=24 linked glucose substituted
   Isoheptadecanoyllipoteichoic acid (n=24), linked, unsubstituted + 24 UDPglucose ⇌ 24 proton + Isoheptadecanoyllipoteichoic acid (n=24), linked, glucose substituted + 24 UDP  (cytosol)

26. Isoheptadecanoyl-lipoteichoic acid synthesis n=24 unlinked D-alanine substituted
   24 D-alanine + 24 ATP + Isoheptadecanoyllipoteichoic acid (n=24), linked, unsubstituted → 24 AMP + 24 Water + Isoheptadecanoyllipoteichoic acid (n=24), linked, D-alanine substituted + 24 Diphosphate  (cytosol)
   Genes: SAG0053_RS113615

27. isoheptadecanoyl-lipoteichoic acid synthesis (n=24), linked, N-acetylglucosamine substituted, EC 2.7.8.-
   Isoheptadecanoyllipoteichoic acid (n=24), linked, unsubstituted + 24 UDP-N-acetyl-alpha-D-glucosamine(2-) ⇌ 24 proton + Isoheptadecanoyllipoteichoic acid (n=24), linked, N-acetyl-D-glucosamine + 24 UDP  (cytosol)
   Genes: SAG0053_RS118300

28. phosphoglucosamine mutase, EC 5.4.2.10
   D-Glucosamine 1-phosphate ⇌ D-Glucosamine 6-phosphate  (cytosol)
   Genes: 1154809.3.1827_3.peg

29. Stearoyl-glycerol-3-phosphate O-acyltransferase
   Glycerol 3-phosphate + Stearoyl-CoA (n-C18:0CoA) → 1-octadecanoyl-sn-glycerol 3-phosphate + Coenzyme A  (cytosol)
   Genes: WP_001021319.1 or (SAG0053_RS117055 and SAG0053_RS120160)

30. Stearoyl-UDP-glucosyltransferase monoglucosyl
   1,2-Diacyl-sn-glycerol (dioctadecanoyl, n-C18:0) + UDPglucose → proton + Monoglucosyl-1,2 distearoylglycerol + UDP  (cytosol)

31. Stearoyl-UDP-glucosyltransferase diglucosyl
   Monoglucosyl-1,2 distearoylglycerol + UDPglucose → Diglucosyl-1,2 distearoylglycerol + proton + UDP  (cytosol)

32. stearoyl-lipoteichoic acid synthesis (n=24), linked, unsubstituted, EC 2.7.8.12
   24 CDPglycerol + Diglucosyl-1,2 distearoylglycerol ⇌ 24 CMP + 24 proton + Stearoyllipoteichoic acid (n=24), linked, unsubstituted  (cytosol)

33. Stearoyl-lipoteichoic acsd synthesis n=24 linked glucose substituted
   Stearoyllipoteichoic acid (n=24), linked, unsubstituted + 24 UDPglucose ⇌ 24 proton + Stearoyllipoteichoic acid (n=24), linked, glucose substituted + 24 UDP  (cytosol)

34. Stearoyl-lipoteichoic acid synthesis n=24 unlinked D-alanine substituted
   24 D-alanine + 24 ATP + Stearoyllipoteichoic acid (n=24), linked, unsubstituted → 24 AMP + 24 Water + 24 Diphosphate + Stearoyllipoteichoic acid (n=24), linked, D-alanine substituted  (cytosol)
   Genes: SAG0053_RS113615

35. stearoyl-lipoteichoic acid synthesis (n=24), linked, N-acetylglucosamine substituted, EC 2.7.8.-
   Stearoyllipoteichoic acid (n=24), linked, unsubstituted + 24 UDP-N-acetyl-alpha-D-glucosamine(2-) ⇌ 24 proton + Stearoyllipoteichoic acid (n=24), linked, N-acetyl-D-glucosamine + 24 UDP  (cytosol)
   Genes: SAG0053_RS118300

36. Tetradecanoyl-CoA(myristoyl)-glycerol-3-phosphate O-acyltransferase
   Glycerol 3-phosphate + Tetradecanoyl-CoA (n-C14:0CoA) ⇌ 1-tetradecanoyl-sn-glycerol 3-phosphate + Coenzyme A  (cytosol)
   Genes: WP_001021319.1 or (SAG0053_RS117055 and SAG0053_RS120160)

37. DTDP-4-Dehydrorhamnose 3, 5-Epimerase, EC 5.1.3.13
   dTDP-4-dehydro-6-deoxy-alpha-D-glucose(2-) → dTDP-4-dehydro-6-deoxy-L-mannose(2-)  (cytosol)
   Genes: WP_000139158.1 or SAG0053_RS120925

38. anteisoheptadecanoyl-lipoteichoic acid synthesis (n=24), linked, unsubstituted, EC 2.7.8.12
   24 CDPglycerol + Diglucosyl-1,2 dianteisoheptadecanoylglycerol ⇌ Anteisoheptadecanoyllipoteichoic acid (n=24), linked, unsubstituted + 24 CMP + 24 proton  (cytosol)

39. Anteisoheptadecanoyl-lipoteichoic acid synthesis n=24 linked glucose substituted
   Anteisoheptadecanoyllipoteichoic acid (n=24), linked, unsubstituted + 24 UDPglucose ⇌ Anteisoheptadecanoyllipoteichoic acid (n=24), linked, glucose substituted + 24 proton + 24 UDP  (cytosol)

40. Anteisoheptadecanoyl-lipoteichoic acid synthesis n=24 unlinked D-alanine substituted
   Anteisoheptadecanoyllipoteichoic acid (n=24), linked, unsubstituted + 24 D-alanine + 24 ATP → Anteisoheptadecanoyllipoteichoic acid (n=24), linked, D-alanine substituted + 24 AMP + 24 Water + 24 Diphosphate  (cytosol)
   Genes: SAG0053_RS113615

41. anteisoheptadecanoyl-lipoteichoic acid synthesis (n=24), linked, N-acetylglucosamine substituted, EC 2.7.8.-
   Anteisoheptadecanoyllipoteichoic acid (n=24), linked, unsubstituted + 24 UDP-N-acetyl-alpha-D-glucosamine(2-) ⇌ Anteisoheptadecanoyllipoteichoic acid (n=24), linked, N-acetyl-D-glucosamine + 24 proton + 24 UDP  (cytosol)
   Genes: SAG0053_RS118300

42. Myristoyl-lipoteichoic acid synthesis n=24 unlinked D-alanine substituted
   24 D-alanine + 24 ATP + Myristoyllipoteichoic acid (n=24), linked, unsubstituted → 24 AMP + 24 Water + Myristoyllipoteichoic acid (n=24), linked, D-alanine substituted + 24 Diphosphate  (cytosol)
   Genes: SAG0053_RS113615

43. Palmitoyl-lipoteichoic acid synthesis n=24 unlinked D-alanine substituted
   24 D-alanine + 24 ATP + Palmitoyllipoteichoic acid (n=24), linked, unsubstituted → 24 AMP + 24 Water + Palmitoyllipoteichoic acid (n=24), linked, D-alanine substituted + 24 Diphosphate  (cytosol)
   Genes: SAG0053_RS113615

44. Anteisopentadecanoyl-lipoteichoic acid synthesis n=24 unlinked D-alanine substituted
   Anteisopentadecanoyllipoteichoic acid (n=24), linked, unsubstituted + 24 D-alanine + 24 ATP → Anteisopentadecanoyllipoteichoic acid (n=24), linked, D-alanine substituted + 24 AMP + 24 Water + 24 Diphosphate  (cytosol)
   Genes: SAG0053_RS113615

45. Isotetradecanoyl-lipoteichoic acid synthesis n=24 unlinked D-alanine substituted
   24 D-alanine + 24 ATP + Isotetradecanoyllipoteichoic acid (n=24), linked, unsubstituted → 24 AMP + 24 Water + Isotetradecanoyllipoteichoic acid (n=24), linked, D-alanine substituted + 24 Diphosphate  (cytosol)
   Genes: SAG0053_RS113615

46. Isopentadecanoyl-lipoteichoic acid synthesis n=24 unlinked D-alanine substituted
   24 D-alanine + 24 ATP + Isopentadecanoyllipoteichoic acid (n=24), linked, unsubstituted → 24 AMP + 24 Water + Isopentadecanoyllipoteichoic acid (n=24), linked, D-alanine substituted + 24 Diphosphate  (cytosol)
   Genes: SAG0053_RS113615

47. Isohexadecanoyl-lipoteichoic acid synthesis n=24 unlinked D-alanine substituted
   24 D-alanine + 24 ATP + Isohexadecanoyllipoteichoic acid (n=24), linked, unsubstituted → 24 AMP + 24 Water + Isohexadecanoyllipoteichoic acid (n=24), linked, D-alanine substituted + 24 Diphosphate  (cytosol)
   Genes: SAG0053_RS113615

48. myristoyl-lipoteichoic acid synthesis (n=24), linked, N-acetylglucosamine substituted, EC 2.7.8.-
   Myristoyllipoteichoic acid (n=24), linked, unsubstituted + 24 UDP-N-acetyl-alpha-D-glucosamine(2-) ⇌ 24 proton + Myristoyllipoteichoic acid (n=24), linked, N-acetyl-D-glucosamine + 24 UDP  (cytosol)
   Genes: SAG0053_RS118300

49. palmitoyl-lipoteichoic acid synthesis (n=24), linked, N-acetylglucosamine substituted, EC 2.7.8.-
   Palmitoyllipoteichoic acid (n=24), linked, unsubstituted + 24 UDP-N-acetyl-alpha-D-glucosamine(2-) ⇌ 24 proton + Palmitoyllipoteichoic acid (n=24), linked, N-acetyl-D-glucosamine + 24 UDP  (cytosol)
   Genes: SAG0053_RS118300

50. anteisopentadecanoyl-lipoteichoic acid synthesis (n=24), linked, N-acetylglucosamine substituted, EC 2.7.8.-
   Anteisopentadecanoyllipoteichoic acid (n=24), linked, unsubstituted + 24 UDP-N-acetyl-alpha-D-glucosamine(2-) ⇌ Anteisopentadecanoyllipoteichoic acid (n=24), linked, N-acetyl-D-glucosamine + 24 proton + 24 UDP  (cytosol)
   Genes: SAG0053_RS118300

51. isotetradecanoyl-lipoteichoic acid synthesis (n=24), linked, N-acetylglucosamine substituted, EC 2.7.8.-
   Isotetradecanoyllipoteichoic acid (n=24), linked, unsubstituted + 24 UDP-N-acetyl-alpha-D-glucosamine(2-) ⇌ 24 proton + Isotetradecanoyllipoteichoic acid (n=24), linked, N-acetyl-D-glucosamine + 24 UDP  (cytosol)
   Genes: SAG0053_RS118300

52. isopentadecanoyl-lipoteichoic acid synthesis (n=24), linked, N-acetylglucosamine substituted, EC 2.7.8.-
   Isopentadecanoyllipoteichoic acid (n=24), linked, unsubstituted + 24 UDP-N-acetyl-alpha-D-glucosamine(2-) ⇌ 24 proton + Isopentadecanoyllipoteichoic acid (n=24), linked, N-acetyl-D-glucosamine + 24 UDP  (cytosol)
   Genes: SAG0053_RS118300

53. isohexadecanoyl-lipoteichoic acid synthesis (n=24), linked, N-acetylglucosamine substituted, EC 2.7.8.-
   Isohexadecanoyllipoteichoic acid (n=24), linked, unsubstituted + 24 UDP-N-acetyl-alpha-D-glucosamine(2-) ⇌ 24 proton + Isohexadecanoyllipoteichoic acid (n=24), linked, N-acetyl-D-glucosamine + 24 UDP  (cytosol)
   Genes: SAG0053_RS118300

54. UDP-N-acetylenolpyruvoylglucosamine reductase, EC 1.1.1.158
   proton + Nicotinamide adenine dinucleotide phosphate - reduced + UDP-N-acetyl-3-O-(1-carboxyvinyl)-D-glucosamine → Nicotinamide adenine dinucleotide phosphate + UDP-N-acetylmuramate  (cytosol)
   Genes: murB or SAG0053_RS113290

55. UDP-N-acetylmuramoyl-L-alanine synthetase, EC 6.3.2.8
   L-alanine + ATP + UDP-N-acetylmuramate → ADP + proton + hydrogenphosphate + UDP-N-acetylmuramoyl-L-alanine  (cytosol)
   Genes: SAG0053_RS116130

56. UDP-N-acetylmuramoyl-L-alanyl-D-glutamate synthetase, EC 6.3.2.9
   ATP + D-Glutamate + UDP-N-acetylmuramoyl-L-alanine → ADP + proton + hydrogenphosphate + UDP-N-acetylmuramoyl-L-alanyl-D-glutamate  (cytosol)
   Genes: SAG0053_RS117780 or WP_000849679.1

57. UDP-N-acetylmuramoyl-L-alanyl-D-glutamate:L-lysine ligase
   ATP + L-lysine + UDP-N-acetylmuramoyl-L-alanyl-D-glutamate ⇌ ADP + proton + hydrogenphosphate + UDP-N-acetylmuramoyl-L-alanyl-alpha-D-glutamyl-L-lysine  (cytosol)
   Genes: WP_000412408.1 or SAG0053_RS118645

58. UDP-N-acetylmuramoyl-L-alanyl-D-glutamyl-meso-2,6-diaminopimelate synthetase, EC 6.3.2.13
   meso-2,6-Diaminoheptanedioate + ATP + UDP-N-acetylmuramoyl-L-alanyl-D-glutamate → ADP + proton + hydrogenphosphate + UDP-N-acetylmuramoyl-L-alanyl-D-gamma-glutamyl-meso-2,6-diaminopimelate  (cytosol)

59. UDP-N-acetylmuramoyl-L-alanyl-D-glutamyl-meso-2,6-diaminopimeloyl-D-alanyl-D-alanine synthetase, EC 6.3.2.15
   D-Alanyl-D-alanine + ATP + UDP-N-acetylmuramoyl-L-alanyl-D-gamma-glutamyl-meso-2,6-diaminopimelate → ADP + proton + hydrogenphosphate + UDP-N-acetylmuramoyl-L-alanyl-D-glutamyl-meso-2,6-diaminopimeloyl-D-alanyl-D-alanine  (cytosol)

60. Undecaprenyl diphosphate synthase, EC 2.5.1.31
   Farnesyl diphosphate + 8 Isopentenyl diphosphate → 8 Diphosphate + Undecaprenyl diphosphate  (cytosol)
   Genes: SAG0053_RS113980

61. URFGTT, EC 2.1.1.-
   2-Octaprenyl-6-methoxy-1,4-benzoquinone + S-Adenosyl-L-methionine → 2-Octaprenyl-3-methyl-6-methoxy-1,4-benzoquinone + S-Adenosyl-L-homocysteine + proton  (cytosol)
   Genes: 1154809.3.600_13.peg